A KEGG organism pathway
Organism: Blattabacterium sp. (Blatta orientalis) (Prokaryotes > Bacteria > Bacteroidota > Blattabacterium)
The steps and any description are KEGG's general ones. This genome's genes are matched to them by orthology.

## Reactions
  Nicotinate D-ribonucleotide <=> Deamino-NAD+. ATP + Nicotinate D-ribonucleotide <=> Diphosphate + Deamino-NAD+ (R03005, EC 2.7.7.18). Catalysed by nicotinate-nucleotide adenylyltransferase: BLBBOR_326.
  Deamino-NAD+ => NAD+. ATP + Deamino-NAD+ + Ammonia <=> AMP + Diphosphate + NAD+ (R00189, EC 6.3.1.5). Catalysed by NAD+ synthase: BLBBOR_567.
  Succinate semialdehyde => Succinate. Succinate semialdehyde + NAD+ + H2O <=> Succinate + NADH + H+ (R00713, EC 1.2.1.16). Catalysed by succinate-semialdehyde dehydrogenase / glutarate-semialdehyde dehydrogenase: BLBBOR_118.
  Succinate semialdehyde => Succinate. Succinate semialdehyde + NADP+ + H2O <=> Succinate + NADPH + H+ (R00714, EC 1.2.1.16, 1.2.1.79). Catalysed by succinate-semialdehyde dehydrogenase / glutarate-semialdehyde dehydrogenase: BLBBOR_118.
  Nicotinate D-ribonucleotide <=> Nicotinate. Nicotinate D-ribonucleotide + Diphosphate + ADP + Orthophosphate <=> Nicotinate + 5-Phospho-alpha-D-ribose 1-diphosphate + ATP + H2O + H+ (R01724, EC 6.3.4.21). Catalysed by nicotinate phosphoribosyltransferase: BLBBOR_211.
  Nicotinate D-ribonucleotide => Nicotinate D-ribonucleoside. Nicotinate D-ribonucleotide + H2O <=> Nicotinate D-ribonucleoside + Orthophosphate (R03346, EC 3.1.3.5). Catalysed by 5'/3'-nucleotidase: BLBBOR_487.
  Nicotinate D-ribonucleoside <=> Nicotinate. Nicotinate D-ribonucleoside + Orthophosphate <=> Nicotinate + alpha-D-Ribose 1-phosphate + H+ (R02295, EC 2.4.2.1). Catalysed by purine-nucleoside phosphorylase: BLBBOR_374.
  Nicotinamide D-ribonucleotide <=> NAD+. ATP + Nicotinamide D-ribonucleotide <=> Diphosphate + NAD+ (R00137, EC 2.7.7.18). Catalysed by nicotinate-nucleotide adenylyltransferase: BLBBOR_326.
  NAD+ => NADP+. ATP + NAD+ <=> ADP + NADP+ (R00104, EC 2.7.1.23). Catalysed by NAD+ kinase: BLBBOR_088.
  Nicotinamide D-ribonucleotide => Nicotinamide-beta-riboside. Nicotinamide D-ribonucleotide + H2O <=> Nicotinamide-beta-riboside + Orthophosphate (R02323, EC 3.1.3.5). Catalysed by 5'/3'-nucleotidase: BLBBOR_487.
  Nicotinamide-beta-riboside <=> Nicotinamide. Nicotinamide-beta-riboside + Orthophosphate <=> Nicotinamide + alpha-D-Ribose 1-phosphate (R02294, EC 2.4.2.1). Catalysed by purine-nucleoside phosphorylase: BLBBOR_374.

Name of this pathway: Nicotinate and nicotinamide metabolism - Blattabacterium sp. (Blatta orientalis)
KEGG pathway bbq00760
Class: Metabolism > Metabolism of cofactors and vitamins
